Cardiolipin Biosynthesis CL(a-13:0/i-12:0/a-15:0/a-21:0)[rac] (SMP0553045)

Organism: Bos taurus
Category: Metabolite Pathway / Metabolic
Propagated by homology from SMP0375212

Summary:
Cardiolipin (CL) is an important component of the inner mitochondrial membrane where it constitutes about 20% of the total lipid composition. It is essential for the optimal function of numerous enzymes that are involved in mitochondrial energy metabolism (Wikipedia). Cardiolipin biosynthesis occurs mainly in the mitochondria, but there also exists an alternative synthesis route for CDP-diacylglycerol that takes place in the endoplasmic reticulum. This second route may supplement this pathway. All membrane-localized enzymes are coloured dark green in the image. First, dihydroxyacetone phosphate (or glycerone phosphate) from glycolysis is used by the cytosolic enzyme glycerol-3-phosphate dehydrogenase [NAD(+)] to synthesize sn-glycerol 3-phosphate. Second, the mitochondrial outer membrane enzyme glycerol-3-phosphate acyltransferase esterifies an acyl-group to the sn-1 position of sn-glycerol 3-phosphate to form 1-acyl-sn-glycerol 3-phosphate (lysophosphatidic acid or LPA). Third, the enzyme 1-acyl-sn-glycerol-3-phosphate acyltransferase converts LPA into phosphatidic acid (PA or 1,2-diacyl-sn-glycerol 3-phosphate) by esterifying an acyl-group to the sn-2 position of the glycerol backbone. PA is then transferred to the inner mitochondrial membrane to continue cardiolipin synthesis. Fourth, magnesium-dependent phosphatidate cytidylyltransferase catalyzes the conversion of PA into CDP-diacylglycerol. Fifth, CDP-diacylglycerol--glycerol-3-phosphate 3-phosphatidyltransferase synthesizes phosphatidylglycerophosphate (PGP). Sixth, phosphatidylglycerophosphatase and protein-tyrosine phosphatase dephosphorylates PGP to form phosphatidylglycerol (PG). Last, cardiolipin synthase catalyzes the synthesis of cardiolipin by transferring a phosphatidyl group from a second CDP-diacylglycerol to PG. It requires a divalent metal cation cofactor.

Proteins:
Glycerol-3-phosphate dehydrogenase [NAD(+)], cytoplasmic (GPD1, Q5EA88); Glycerol-3-phosphate dehydrogenase [NAD(+)], cytoplasmic (GPD1, Q2HJE6); Phosphatidate cytidylyltransferase 2 (CDS2, A0JNC1); CDP-diacylglycerol--glycerol-3-phosphate 3-phosphatidyltransferase, mitochondrial (PGS1, Q2KJ28); Glycerol-3-phosphate acyltransferase; 1-Acyl-sn-glycerol-3-phosphate acyltransferase epsilon; Phosphatidylglycerophosphatase and protein-tyrosine phosphatase 1; Cardiolipin synthase

Genes in the diagram:
GPAM, AGPAT4, PTPMT1, CRLS1

Metabolites:
Anteisotridecanoyl-CoA; CDP-DG(a-13:0/i-12:0); CDP-DG(a-15:0/a-21:0); Coenzyme A; Cytidine monophosphate; Cytidine triphosphate; Dihydroxyacetone phosphate; Glycerol 3-phosphate; Hydrogen Ion; Isododecanoyl-CoA; LysoPA(a-13:0/0:0); NAD; NADH; PA(a-13:0/i-12:0); PG(16:0/16:0); PGP(a-13:0/i-12:0); Phosphate; Pyrophosphate; Water

Reactions among these elements:
1. Dihydroxyacetone phosphate + NADH => Glycerol 3-phosphate + NAD; catalyst: Glycerol-3-phosphate dehydrogenase [NAD(+)], cytoplasmic (GPD1)
2. Anteisotridecanoyl-CoA + Glycerol 3-phosphate => Coenzyme A + LysoPA(a-13:0/0:0); catalyst: Glycerol-3-phosphate acyltransferase
3. LysoPA(a-13:0/0:0) + Isododecanoyl-CoA => PA(a-13:0/i-12:0) + Coenzyme A; catalyst: 1-Acyl-sn-glycerol-3-phosphate acyltransferase epsilon
4. Cytidine triphosphate + PA(a-13:0/i-12:0) => Pyrophosphate + CDP-DG(a-13:0/i-12:0); catalyst: Phosphatidate cytidylyltransferase 2
5. CDP-DG(a-13:0/i-12:0) + Glycerol 3-phosphate => PGP(a-13:0/i-12:0) + Cytidine monophosphate; catalyst: CDP-diacylglycerol--glycerol-3-phosphate 3-phosphatidyltransferase, mitochondrial

References:
PMID 16305752, PMID 16276094, PMID 19393038